A KEGG organism pathway
Organism: Marinobacter metalliresistant (Prokaryotes > Bacteria > other Gammaproteobacteria > Marinobacter) (part 7 of 8)
Genes are placed on KEGG's reference pathway by orthology. The organism may not use every step.

Further reactions:
- L-Methionine <=> Methanethiol. O-Acetyl-L-homoserine + Methanethiol <=> L-Methionine + Acetate (R00651, EC 2.5.1.49). Catalysed by O-acetylhomoserine (thiol)-lyase: NLK58_18065.
- Thiosulfate <=> Sulfite. Thiosulfate + Cyanide ion <=> Sulfite + Thiocyanate (R01931, EC 2.8.1.1). Catalysed by thiosulfate/3-mercaptopyruvate sulfurtransferase: NLK58_12455.
- P1,P4-Bis(5'-adenosyl)tetraphosphate <=> ADP. P1,P4-Bis(5'-adenosyl)tetraphosphate + H2O <=> 2 ADP (R00125, EC 3.6.1.41). Catalysed by bis(5'-nucleosyl)-tetraphosphatase (symmetrical): NLK58_11000.
- AMP <=> Adenine. AMP + H2O <=> Adenine + D-Ribose 5-phosphate (R00182, EC 3.2.2.4). Catalysed by pyrimidine/purine-5'-nucleotide nucleosidase: ppnN (NLK58_11655).
- Adenosine <=> Adenine. Adenosine + Orthophosphate <=> Adenine + alpha-D-Ribose 1-phosphate (R01561, EC 2.4.2.1). Catalysed by purine-nucleoside/S-methyl-5'-thioadenosine phosphorylase / adenosine deaminase: pgeF; purine/pyrimidine-nucleoside phosphorylase: NLK58_07230.
- AMP <=> Adenine. AMP + Diphosphate <=> Adenine + 5-Phospho-alpha-D-ribose 1-diphosphate (R00190, EC 2.4.2.7). Catalysed by adenine phosphoribosyltransferase: NLK58_07070.
- ATP <=> AMP. ATP + H2O <=> AMP + Diphosphate (R00087, EC 3.6.1.9). Catalysed by nucleoside triphosphate diphosphatase: mazG.
- ATP <=> 3',5'-Cyclic AMP. ATP <=> 3',5'-Cyclic AMP + Diphosphate (R00089, EC 4.6.1.1). Catalysed by adenylate cyclase: NLK58_01230; adenylate cyclase, class 1: NLK58_15520.
- 3',5'-Cyclic AMP <=> AMP. 3',5'-Cyclic AMP + H2O <=> AMP (R00191, EC 3.1.4.53). Catalysed by 3',5'-cyclic-AMP phosphodiesterase: cpdA (NLK58_16700).
- dATP <=> dADP. dATP + Pyruvate <=> dADP + Phosphoenolpyruvate (R01138, EC 2.7.1.40). Catalysed by pyruvate kinase: NLK58_01810, pyk.
- dADP <=> dAMP. ATP + dAMP <=> ADP + dADP (R01547, EC 2.7.4.3). Catalysed by adenylate kinase: adk.
- dAMP <=> Deoxyadenosine. dAMP + H2O <=> Deoxyadenosine + Orthophosphate (R02088, EC 3.1.3.5, 3.1.3.89). Catalysed by 5'/3'-nucleotidase: surE; 5'-deoxynucleotidase: yfbR.
- Sulfite <=> Sulfate. Sulfite + Oxygen + H2O <=> Sulfate + Hydrogen peroxide (R00533, EC 1.8.3.1). Catalysed by sulfite oxidase: NLK58_10360.
- Cob(I)yrinate a,c diamide <=> Adenosyl cobyrinate a,c diamide. Cob(I)yrinate a,c diamide + ATP <=> Adenosyl cobyrinate a,c diamide + Triphosphate (R05220, EC 2.5.1.17). Catalysed by cob(I)alamin adenosyltransferase: NLK58_20470.
- 1-(5'-Phosphoribosyl)-5-amino-4-imidazolecarboxamide <=> 5-Amino-4-imidazolecarboxyamide. 1-(5'-Phosphoribosyl)-5-amino-4-imidazolecarboxamide + Diphosphate <=> 5-Amino-4-imidazolecarboxyamide + 5-Phospho-alpha-D-ribose 1-diphosphate (R04378, EC 2.4.2.7). Catalysed by adenine phosphoribosyltransferase: NLK58_07070.
- IMP <=> Hypoxanthine. IMP + Diphosphate <=> Hypoxanthine + 5-Phospho-alpha-D-ribose 1-diphosphate (R01132, EC 2.4.2.8). Catalysed by hypoxanthine phosphoribosyltransferase: NLK58_11350.
- Dimethylallyl diphosphate <=> tRNA containing 6-isopentenyladenosine. Dimethylallyl diphosphate + tRNA adenine <=> Diphosphate + tRNA containing 6-isopentenyladenosine (R01122, EC 2.5.1.75). Catalysed by tRNA dimethylallyltransferase: miaA (NLK58_06865).
- 3-Methyl-2-oxobutanoic acid <=> L-Valine. L-Valine + Pyruvate <=> 3-Methyl-2-oxobutanoic acid + L-Alanine (R01215, EC 2.6.1.66). Catalysed by valine--pyruvate aminotransferase: NLK58_00275; alanine-synthesizing transaminase: NLK58_04230.
- 3-Methyl-2-oxobutanoic acid <=> L-Valine. L-Valine + H2O + NAD+ <=> 3-Methyl-2-oxobutanoic acid + Ammonia + NADH + H+ (R01434, EC 1.4.1.9). Catalysed by leucine dehydrogenase: NLK58_07305.
- 3-Methyl-2-oxobutanoic acid <=> [Dihydrolipoyllysine-residue (2-methylpropanoyl)transferase] S-(2-methylpropanoyl)dihydrolipoyllysine. 3-Methyl-2-oxobutanoic acid + Enzyme N6-(lipoyl)lysine <=> [Dihydrolipoyllysine-residue (2-methylpropanoyl)transferase] S-(2-methylpropanoyl)dihydrolipoyllysine + CO2 (R01701, EC 1.2.4.4). Catalysed by 2-oxoisovalerate dehydrogenase E1 component subunit alpha: NLK58_15290; 2-oxoisovalerate dehydrogenase E1 component subunit beta: NLK58_15285.
- 2-Oxobutanoate <=> 2-(alpha-Hydroxypropyl)thiamine diphosphate. 2-Oxobutanoate + Thiamin diphosphate <=> 2-(alpha-Hydroxypropyl)thiamine diphosphate + CO2 (R10996, EC 1.2.4.4). Catalysed by 2-oxoisovalerate dehydrogenase E1 component subunit alpha: NLK58_15290; 2-oxoisovalerate dehydrogenase E1 component subunit beta: NLK58_15285.
- 2-(alpha-Hydroxypropyl)thiamine diphosphate <=> Enzyme N6-(S-propyldihydrolipoyl)lysine. 2-(alpha-Hydroxypropyl)thiamine diphosphate + Enzyme N6-(lipoyl)lysine <=> Enzyme N6-(S-propyldihydrolipoyl)lysine + Thiamin diphosphate (R10997, EC 1.2.4.4). Catalysed by 2-oxoisovalerate dehydrogenase E1 component subunit alpha: NLK58_15290; 2-oxoisovalerate dehydrogenase E1 component subunit beta: NLK58_15285.
- (S)-3-Methyl-2-oxopentanoic acid <=> L-Isoleucine. L-Isoleucine + NAD+ + H2O <=> (S)-3-Methyl-2-oxopentanoic acid + Ammonia + NADH + H+ (R02196, EC 1.4.1.9). Catalysed by leucine dehydrogenase: NLK58_07305.
- (S)-3-Methyl-2-oxopentanoic acid <=> [Dihydrolipoyllysine-residue (2-methylpropanoyl)transferase] S-(2-methylbutanoyl)dihydrolipoyllysine. (S)-3-Methyl-2-oxopentanoic acid + Enzyme N6-(lipoyl)lysine <=> [Dihydrolipoyllysine-residue (2-methylpropanoyl)transferase] S-(2-methylbutanoyl)dihydrolipoyllysine + CO2 (R04225, EC 1.2.4.4). Catalysed by 2-oxoisovalerate dehydrogenase E1 component subunit alpha: NLK58_15290; 2-oxoisovalerate dehydrogenase E1 component subunit beta: NLK58_15285.
- (S)-2-Methylbutanoyl-CoA <=> [Dihydrolipoyllysine-residue (2-methylpropanoyl)transferase] S-(2-methylbutanoyl)dihydrolipoyllysine. (S)-2-Methylbutanoyl-CoA + Enzyme N6-(dihydrolipoyl)lysine <=> CoA + [Dihydrolipoyllysine-residue (2-methylpropanoyl)transferase] S-(2-methylbutanoyl)dihydrolipoyllysine (R03174, EC 2.3.1.168). Catalysed by 2-oxoisovalerate dehydrogenase E2 component (dihydrolipoyl transacylase): NLK58_15280.
- D-Fructose <=> D-Fructose 6-phosphate. ATP + D-Fructose <=> ADP + D-Fructose 6-phosphate (R00760, EC 2.7.1.4). Catalysed by fructokinase: NLK58_07770.
- D-Fructose 1-phosphate <=> Glycerone phosphate. D-Fructose 1-phosphate <=> Glycerone phosphate + D-Glyceraldehyde (R02568, EC 4.1.2.13). Catalysed by fructose-bisphosphate aldolase, class I: NLK58_00980; fructose-bisphosphate aldolase, class II: fba.
- D-Fructose 1-phosphate <=> D-Fructose 1,6-bisphosphate. ATP + D-Fructose 1-phosphate <=> ADP + D-Fructose 1,6-bisphosphate (R13203, EC 2.7.1.56). Catalysed by 1-phosphofructokinase: NLK58_00725.
- beta-D-Glucose <=> beta-D-Glucose 6-phosphate. ATP + beta-D-Glucose <=> ADP + beta-D-Glucose 6-phosphate (R01600, EC 2.7.1.2). Catalysed by glucokinase: NLK58_04595.
- CTP <=> CMP. CTP + H2O <=> CMP + Diphosphate (R00515, EC 3.6.1.9, 3.6.1.-). Catalysed by nucleoside triphosphate diphosphatase: mazG; nucleoside triphosphate pyrophosphatase: NLK58_06640.
- CMP <=> Cytosine. CMP + H2O <=> Cytosine + D-Ribose 5-phosphate (R00510, EC 3.2.2.10). Catalysed by pyrimidine/purine-5'-nucleotide nucleosidase: ppnN.
- CMP <=> Cytidine. CMP + H2O <=> Cytidine + Orthophosphate (R00511, EC 3.1.3.5). Catalysed by 5'/3'-nucleotidase: surE.
- Cytidine <=> Cytosine. Cytidine + Orthophosphate <=> Cytosine + alpha-D-Ribose 1-phosphate (R02296, EC 2.4.2.2). Catalysed by purine/pyrimidine-nucleoside phosphorylase: NLK58_07230.
- CDP <=> CMP. ATP + CMP <=> ADP + CDP (R00512, EC 2.7.4.25). Catalysed by CMP/dCMP kinase: cmk (NLK58_00810).
- dCTP <=> dUTP. dCTP + H2O <=> dUTP + Ammonia (R02325, EC 3.5.4.13). Catalysed by dCTP deaminase: dcd (NLK58_00265).
- dUDP <=> dUMP. ATP + dUMP <=> ADP + dUDP (R02098, EC 2.7.4.9). Catalysed by dTMP kinase: tmk.
- Glutaconyl-1-CoA <=> Crotonoyl-CoA. Glutaconyl-1-CoA <=> Crotonoyl-CoA + CO2 (R03028, EC 1.3.8.6, 7.2.4.5). Catalysed by carboxybiotin decarboxylase: NLK58_00440.
- L-Serine <=> Dehydroalanine. L-Serine <=> Dehydroalanine + H2O (R00590, EC 4.3.1.17). Catalysed by L-serine dehydratase: NLK58_07960.
- L-Serine <=> 5,10-Methylenetetrahydromethanopterin. L-Serine + 5,6,7,8-Tetrahydromethanopterin <=> 5,10-Methylenetetrahydromethanopterin + Glycine + H2O (R09099, EC 2.1.2.1). Catalysed by glycine hydroxymethyltransferase: NLK58_17320.
- D-Glycerate <=> 2-Hydroxy-3-oxopropanoate. D-Glycerate + NAD+ <=> 2-Hydroxy-3-oxopropanoate + NADH + H+ (R01745, EC 1.1.1.60). Catalysed by 2-hydroxy-3-oxopropionate reductase: NLK58_14145.
- D-Glycerate <=> 2-Hydroxy-3-oxopropanoate. D-Glycerate + NADP+ <=> 2-Hydroxy-3-oxopropanoate + NADPH + H+ (R01747, EC 1.1.1.60). Catalysed by 2-hydroxy-3-oxopropionate reductase: NLK58_14145.
- N-Acetyl-D-glucosamine <=> N-Acetyl-alpha-D-glucosamine 1-phosphate. N-Acetyl-D-glucosamine + ATP <=> N-Acetyl-alpha-D-glucosamine 1-phosphate + ADP (R08968, EC 2.7.1.162, 2.7.1.-). Catalysed by N-acetylmuramate 1-kinase: NLK58_11025.
- Uroporphyrinogen I <=> Coproporphyrinogen I. Uroporphyrinogen I <=> Coproporphyrinogen I + 4 CO2 (R04972, EC 4.1.1.37). Catalysed by uroporphyrinogen decarboxylase: hemE.
- Heme <=> Heme O. Heme + H2O + trans,trans-Farnesyl diphosphate <=> Heme O + Diphosphate (R07411, EC 2.5.1.141). Catalysed by heme o synthase: cyoE (NLK58_12795).
- Heme O <=> Heme A. Heme O + H2O + 2 Acceptor <=> Heme A + 2 Reduced acceptor (R07412, EC 1.17.99.9). Catalysed by heme a synthase: NLK58_12800.
- Hydroxyproline <=> L-1-Pyrroline-3-hydroxy-5-carboxylate. Hydroxyproline + NAD+ <=> L-1-Pyrroline-3-hydroxy-5-carboxylate + NADH + H+ (R03291, EC 1.5.1.2). Catalysed by pyrroline-5-carboxylate reductase: proC.
- Hydroxyproline <=> L-1-Pyrroline-3-hydroxy-5-carboxylate. Hydroxyproline + NADP+ <=> L-1-Pyrroline-3-hydroxy-5-carboxylate + NADPH + H+ (R03293, EC 1.5.1.2). Catalysed by pyrroline-5-carboxylate reductase: proC.
- alpha-D-Ribose 1-phosphate <=> D-Ribose 5-phosphate (R01057, EC 5.4.2.2). Catalysed by phosphoglucomutase: pgm; phosphomannomutase / phosphoglucomutase: NLK58_11195.
- UMP <=> UTP. UTP + H2O <=> UMP + Diphosphate (R00662, EC 3.6.1.9, 3.6.1.-). Catalysed by nucleoside triphosphate diphosphatase: mazG; nucleoside triphosphate pyrophosphatase: NLK58_06640.
- UMP <=> Uridine. UMP + H2O <=> Uridine + Orthophosphate (R00963, EC 3.1.3.5). Catalysed by 5'/3'-nucleotidase: surE.
- UMP <=> Uracil. UMP + Diphosphate <=> Uracil + 5-Phospho-alpha-D-ribose 1-diphosphate (R00966, EC 2.4.2.9). Catalysed by uracil phosphoribosyltransferase: upp (NLK58_05315); pyrimidine operon attenuation protein / uracil phosphoribosyltransferase: pyrR (NLK58_14050).
- UMP <=> Uracil. UMP + H2O <=> Uracil + D-Ribose 5-phosphate (R12955, EC 3.2.2.10). Catalysed by pyrimidine/purine-5'-nucleotide nucleosidase: ppnN.
- Thiamin diphosphate <=> Thiamin monophosphate. Thiamin diphosphate + H2O <=> Thiamin monophosphate + Orthophosphate (R00615, EC 3.6.1.-). Catalysed by ribosome biogenesis GTPase / thiamine phosphate phosphatase: rsgA.
- Thiamin diphosphate <=> Thiamin triphosphate. Thiamin diphosphate + ADP <=> Thiamin triphosphate + AMP (R11319, EC 2.7.4.3). Catalysed by adenylate kinase: adk.
- Inositol 1-phosphate <=> myo-Inositol. Inositol 1-phosphate + H2O <=> myo-Inositol + Orthophosphate (R01185, EC 3.1.3.25). Catalysed by myo-inositol-1(or 4)-monophosphatase: NLK58_01330, NLK58_10975.
- Menaquinone <=> Menaquinol. Menaquinone + H+ + NADH <=> Menaquinol + NAD+ (R02964, EC 1.6.5.2). Catalysed by NAD(P)H dehydrogenase (quinone): NLK58_07925; NAD(P)H dehydrogenase (quinone): wrbA (NLK58_09675).
- 2-Polyprenyl-6-methoxyphenol <=> 2-Polyprenyl-6-methoxy-1,4-benzoquinone. 2-Polyprenyl-6-methoxyphenol + Oxygen <=> 2-Polyprenyl-6-methoxy-1,4-benzoquinone + H2O (R08773, EC 1.14.13.-). Catalysed by 2-octaprenyl-6-methoxyphenol hydroxylase: ubiH.
- 2-Polyprenyl-6-methoxy-1,4-benzoquinone <=> 2-Polyprenyl-3-methyl-6-methoxy-1,4-benzoquinone. 2-Polyprenyl-6-methoxy-1,4-benzoquinone + S-Adenosyl-L-methionine <=> 2-Polyprenyl-3-methyl-6-methoxy-1,4-benzoquinone + S-Adenosyl-L-homocysteine (R08774). Catalysed by demethylmenaquinone methyltransferase / 2-methoxy-6-polyprenyl-1,4-benzoquinol methylase: ubiE.
- 2-Polyprenyl-3-methyl-6-methoxy-1,4-benzoquinone <=> 2-Polyprenyl-3-methyl-5-hydroxy-6-methoxy-1,4-benzoquinone. 2-Polyprenyl-3-methyl-6-methoxy-1,4-benzoquinone + Reduced acceptor + Oxygen <=> 2-Polyprenyl-3-methyl-5-hydroxy-6-methoxy-1,4-benzoquinone + Acceptor + H2O (R08775, EC 1.14.13.-). Catalysed by 3-demethoxyubiquinol 3-hydroxylase: NLK58_11500.
- meso-2,6-Diaminoheptanedioate <=> UDP-N-acetylmuramoyl-L-alanyl-gamma-D-glutamyl-meso-2,6-diaminopimelate. ATP + UDP-N-acetylmuramoyl-L-alanyl-D-glutamate + meso-2,6-Diaminoheptanedioate <=> ADP + Orthophosphate + UDP-N-acetylmuramoyl-L-alanyl-gamma-D-glutamyl-meso-2,6-diaminopimelate (R02788, EC 6.3.2.13). Catalysed by UDP-N-acetylmuramoyl-L-alanyl-D-glutamate--2,6-diaminopimelate ligase: NLK58_17695.
- UDP-N-acetylmuramoyl-L-alanyl-gamma-D-glutamyl-meso-2,6-diaminopimelate <=> UDP-N-acetylmuramoyl-L-alanyl-D-glutamyl-6-carboxy-L-lysyl-D-alanyl-D-alanine. ATP + UDP-N-acetylmuramoyl-L-alanyl-gamma-D-glutamyl-meso-2,6-diaminopimelate + D-Alanyl-D-alanine <=> ADP + Orthophosphate + UDP-N-acetylmuramoyl-L-alanyl-D-glutamyl-6-carboxy-L-lysyl-D-alanyl-D-alanine (R04617, EC 6.3.2.10). Catalysed by UDP-N-acetylmuramoyl-tripeptide--D-alanyl-D-alanine ligase: NLK58_17700.
- UDP-N-acetylmuramoyl-L-alanyl-D-glutamyl-6-carboxy-L-lysyl-D-alanyl-D-alanine <=> Undecaprenyl-diphospho-N-acetylmuramoyl-L-alanyl-D-glutamyl-meso-2,6-diaminopimeloyl-D-alanyl-D-alanine. UDP-N-acetylmuramoyl-L-alanyl-D-glutamyl-6-carboxy-L-lysyl-D-alanyl-D-alanine + di-trans,poly-cis-Undecaprenyl phosphate <=> UMP + Undecaprenyl-diphospho-N-acetylmuramoyl-L-alanyl-D-glutamyl-meso-2,6-diaminopimeloyl-D-alanyl-D-alanine (R05630, EC 2.7.8.13). Catalysed by phospho-N-acetylmuramoyl-pentapeptide-transferase: mraY (NLK58_17705).
- Undecaprenyl-diphospho-N-acetylmuramoyl-L-alanyl-D-glutamyl-meso-2,6-diaminopimeloyl-D-alanyl-D-alanine <=> Undecaprenyl-diphospho-N-acetylmuramoyl-(N-acetylglucosamine)-L-alanyl-D-glutamyl-meso-2,6-diaminopimeloyl-D-alanyl-D-alanine. Undecaprenyl-diphospho-N-acetylmuramoyl-L-alanyl-D-glutamyl-meso-2,6-diaminopimeloyl-D-alanyl-D-alanine + UDP-N-acetyl-alpha-D-glucosamine <=> Undecaprenyl-diphospho-N-acetylmuramoyl-(N-acetylglucosamine)-L-alanyl-D-glutamyl-meso-2,6-diaminopimeloyl-D-alanyl-D-alanine + UDP (R05032, EC 2.4.1.227). Catalysed by UDP-N-acetylglucosamine--N-acetylmuramyl-(pentapeptide) pyrophosphoryl-undecaprenol N-acetylglucosamine transferase: murG (NLK58_17720).
- UDP-glucose <=> D-Glucose 1-phosphate. UDP-glucose + H2O <=> UMP + D-Glucose 1-phosphate (R00287, EC 3.6.1.9). Catalysed by nucleoside triphosphate diphosphatase: mazG.
- Sucrose <=> D-Glucose 1-phosphate. Sucrose + Orthophosphate <=> D-Fructose + D-Glucose 1-phosphate (R00803, EC 2.4.1.7). Catalysed by sucrose phosphorylase: NLK58_19975.
- D-Glucuronolactone <=> D-Glucarate. D-Glucuronolactone + NAD+ + 2 H2O <=> D-Glucarate + NADH + H+ (R02957, EC 1.2.1.3). Catalysed by aldehyde dehydrogenase (NAD+): NLK58_14480.
- O-Succinyl-L-homoserine <=> L-Homocysteine. O-Succinyl-L-homoserine + Hydrogen sulfide <=> L-Homocysteine + Succinate (R01288, EC 2.5.1.-). Catalysed by O-succinylhomoserine sulfhydrylase: NLK58_03080.
- Toluate <=> cis-1,2-Dihydroxy-4-methylcyclohexa-3,5-diene-1-carboxylate. Toluate + Oxygen + NADPH + H+ <=> cis-1,2-Dihydroxy-4-methylcyclohexa-3,5-diene-1-carboxylate + NADP+ (R05291, EC 1.14.12.-). Catalysed by benzoate/toluate 1,2-dioxygenase subunit alpha: NLK58_15015; benzoate/toluate 1,2-dioxygenase subunit beta: benB; benzoate/toluate 1,2-dioxygenase reductase component: benC.
- cis-1,2-Dihydroxy-4-methylcyclohexa-3,5-diene-1-carboxylate <=> 4-Methylcatechol. cis-1,2-Dihydroxy-4-methylcyclohexa-3,5-diene-1-carboxylate + NADP+ <=> 4-Methylcatechol + CO2 + NADPH + H+ (R05293, EC 1.3.1.67). Catalysed by dihydroxycyclohexadiene carboxylate dehydrogenase: benD.
- Indole-3-acetaldehyde <=> Indole-3-acetate. Indole-3-acetaldehyde + NAD+ + H2O <=> Indole-3-acetate + NADH + H+ (R02678, EC 1.2.1.3). Catalysed by aldehyde dehydrogenase (NAD+): NLK58_14480.
- (Indol-3-yl)acetamide <=> Indole-3-acetate. (Indol-3-yl)acetamide + H2O <=> Indole-3-acetate + Ammonia (R03096, EC 3.5.1.4). Catalysed by amidase: NLK58_05490, NLK58_14340, NLK58_19410.
- 4-Hydroxybenzoyl-CoA <=> 4-Hydroxybenzoate. 4-Hydroxybenzoyl-CoA + H2O <=> 4-Hydroxybenzoate + CoA (R01301, EC 3.1.2.23). Catalysed by 4-hydroxybenzoyl-CoA thioesterase: NLK58_03905.
- Phenylacetyl-CoA <=> Phenylacetic acid. Phenylacetyl-CoA + H2O <=> Phenylacetic acid + CoA (R09840, EC 3.1.2.-). Catalysed by acyl-CoA thioesterase: paaI (NLK58_07655).
- 3-Hydroxyanthranilate <=> Cinnavalininate. 2 3-Hydroxyanthranilate + 4 Oxygen <=> Cinnavalininate + 2 Superoxide + 2 Hydrogen peroxide + 2 H+ (R02670, EC 1.11.1.21). Catalysed by catalase-peroxidase: katG.
- Nicotinate D-ribonucleotide <=> Deamino-NAD+. Deamino-NAD+ + H2O <=> AMP + Nicotinate D-ribonucleotide (R03004, EC 3.6.1.22, 3.6.1.9). Catalysed by NAD+ diphosphatase: nudC (NLK58_18575); nucleoside triphosphate diphosphatase: mazG.
- Nicotinate D-ribonucleotide <=> Nicotinate D-ribonucleoside. Nicotinate D-ribonucleotide + H2O <=> Nicotinate D-ribonucleoside + Orthophosphate (R03346, EC 3.1.3.5). Catalysed by 5'/3'-nucleotidase: surE.
- NAD+ <=> NADP+. ATP + NAD+ <=> ADP + NADP+ (R00104, EC 2.7.1.23). Catalysed by NAD+ kinase: NLK58_19630.
- NAD+ <=> NADP+. NADPH + NAD+ <=> NADP+ + NADH (R00112, EC 1.6.1.1). Catalysed by NAD(P) transhydrogenase: sthA (NLK58_05000).
- NAD+ <=> Nicotinamide. NAD+ + Histone N6-acetyl-L-lysine + H2O <=> Nicotinamide + Histone-L-lysine + O-Acetyl-ADP-ribose + H+ (R10633, EC 2.3.1.286). Catalysed by NAD-dependent protein deacetylase/lipoamidase: NLK58_07085.
- NAD+ <=> Nicotinamide. NAD+ + Protein N6-acetyl-L-lysine + H2O <=> Nicotinamide + Protein lysine + O-Acetyl-ADP-ribose + H+ (R10634, EC 2.3.1.286). Catalysed by NAD-dependent protein deacetylase/lipoamidase: NLK58_07085.
- NAD+ <=> NADP+. NADPH + NAD+ + H+ <=> NADP+ + NADH + H+ (R13176, EC 7.1.1.1). Catalysed by proton-translocating NAD(P)+ transhydrogenase subunit alpha: NLK58_13760; proton-translocating NAD(P)+ transhydrogenase subunit beta: pntB (NLK58_13755).
- dGDP <=> dGTP. dGTP + Pyruvate <=> dGDP + Phosphoenolpyruvate (R01858, EC 2.7.1.40). Catalysed by pyruvate kinase: NLK58_01810, pyk.
- dGDP <=> dGMP. ATP + dGMP <=> ADP + dGDP (R02090, EC 2.7.4.8). Catalysed by guanylate kinase: gmk.
- dCDP <=> dCMP. ATP + dCMP <=> ADP + dCDP (R01665, EC 2.7.4.25). Catalysed by CMP/dCMP kinase: cmk.
- 4-Methyl-2-oxopentanoate <=> L-Leucine. L-Leucine + H2O + NAD+ <=> 4-Methyl-2-oxopentanoate + Ammonia + NADH + H+ (R01088, EC 1.4.1.9). Catalysed by leucine dehydrogenase: NLK58_07305.
- Links Enzyme N6-(lipoyl)lysine + 4-Methyl-2-oxopentanoate and [Dihydrolipoyllysine-residue (2-methylpropanoyl)transferase] S-(3-methylbutanoyl)dihydrolipoyllysine. 4-Methyl-2-oxopentanoate + Enzyme N6-(lipoyl)lysine <=> [Dihydrolipoyllysine-residue (2-methylpropanoyl)transferase] S-(3-methylbutanoyl)dihydrolipoyllysine + CO2 (R01702, EC 1.2.4.4). Catalysed by 2-oxoisovalerate dehydrogenase E1 component subunit alpha: NLK58_15290; 2-oxoisovalerate dehydrogenase E1 component subunit beta: NLK58_15285.
- 2-(alpha-D-Mannosyl)-3-phosphoglycerate <=> 2-O-(alpha-D-Mannosyl)-D-glycerate. 2-(alpha-D-Mannosyl)-3-phosphoglycerate + H2O <=> 2-O-(alpha-D-Mannosyl)-D-glycerate + Orthophosphate (R05790, EC 3.1.3.70). Catalysed by mannosyl-3-phosphoglycerate phosphatase: NLK58_19965.
- L-Alanine <=> Pyruvate. L-Alanine + NAD+ + H2O <=> Pyruvate + Ammonia + NADH + H+ (R00396, EC 1.4.1.1). Catalysed by alanine dehydrogenase: ald (NLK58_08365), ald (NLK58_11440).
- L-Alanine <=> D-Alanine (R00401, EC 5.1.1.1). Catalysed by alanine racemase: alr (NLK58_18020).
- (1R,6S)-1,6-Dihydroxycyclohexa-2,4-diene-1-carboxylate <=> Benzoate. Benzoate + NADPH + H+ + Oxygen <=> (1R,6S)-1,6-Dihydroxycyclohexa-2,4-diene-1-carboxylate + NADP+ (R05622, EC 1.14.12.10). Catalysed by benzoate/toluate 1,2-dioxygenase subunit alpha: NLK58_15015; benzoate/toluate 1,2-dioxygenase subunit beta: benB; benzoate/toluate 1,2-dioxygenase reductase component: benC.
- Formate <=> CO2. Formate + NAD+ <=> H+ + CO2 + NADH (R00519, EC 1.17.1.9). Catalysed by formate dehydrogenase major subunit: fdhF (NLK58_12485), NLK58_15055; formate dehydrogenase iron-sulfur subunit: NLK58_12490, fdh3B (NLK58_15050); formate dehydrogenase subunit delta: NLK58_12475; formate dehydrogenase subunit gamma: NLK58_12495, NLK58_15045.
- L-Citrulline <=> L-Arginine. L-Arginine + H2O <=> L-Citrulline + Ammonia (R00552, EC 3.5.3.6). Catalysed by arginine deiminase: NLK58_14700.
- 4-Guanidinobutanamide <=> 4-Guanidinobutanoate. 4-Guanidinobutanamide + H2O <=> 4-Guanidinobutanoate + Ammonia (R03180, EC 3.5.1.4). Catalysed by amidase: NLK58_05490, NLK58_14340, NLK58_19410.
- Indole <=> L-Tryptophan. L-Serine + Indole <=> L-Tryptophan + H2O (R00674, EC 4.2.1.20). Catalysed by tryptophan synthase alpha chain: trpA; tryptophan synthase beta chain: trpB; tryptophan synthase beta chain: NLK58_08830.
- Pyridoxal phosphate <=> Pyridoxamine phosphate. Pyridoxamine phosphate + H2O + Oxygen <=> Pyridoxal phosphate + Ammonia + Hydrogen peroxide (R00277, EC 1.4.3.5). Catalysed by pyridoxamine 5'-phosphate oxidase: pdxH.
- Thymine <=> Thymidine. Thymidine + Orthophosphate <=> Thymine + 2-Deoxy-D-ribose 1-phosphate (R01570, EC 2.4.2.2, 2.4.2.4). Catalysed by thymidine phosphorylase: NLK58_09410, NLK58_09490; purine/pyrimidine-nucleoside phosphorylase: NLK58_07230.
- dTTP <=> dTMP. dTTP + H2O <=> dTMP + Diphosphate (R11323, EC 3.6.1.9, 3.6.1.-). Catalysed by nucleoside triphosphate diphosphatase: mazG; nucleoside triphosphate pyrophosphatase: NLK58_06640.
- dTMP <=> Thymine. dTMP + H2O <=> Thymine + 2-Deoxy-D-ribose 1-phosphate (R12956, EC 3.2.2.10). Catalysed by pyrimidine/purine-5'-nucleotide nucleosidase: ppnN.
- Thymidine <=> dTMP. dTMP + H2O <=> Thymidine + Orthophosphate (R01569, EC 3.1.3.5, 3.1.3.89). Catalysed by 5'/3'-nucleotidase: surE; 5'-deoxynucleotidase: yfbR.
- 7,8-Diaminononanoate <=> 8-Amino-7-(carboxyamino)nonanoate. 7,8-Diaminononanoate + CO2 <=> 8-Amino-7-(carboxyamino)nonanoate (R12933, EC 6.3.3.3). Catalysed by dethiobiotin synthetase: bioD.
- 3-Hydroxypimeloyl-CoA <=> 3-Oxopimeloyl-CoA. 3-Hydroxypimeloyl-CoA + NAD+ <=> 3-Oxopimeloyl-CoA + NADH + H+ (R05305, EC 1.1.1.35). Catalysed by 3-hydroxyacyl-CoA dehydrogenase / enoyl-CoA hydratase / 3-hydroxybutyryl-CoA epimerase: NLK58_20395; 3-hydroxyacyl-CoA dehydrogenase / enoyl-CoA hydratase / 3-hydroxybutyryl-CoA epimerase / enoyl-CoA isomerase: fadB; 3-hydroxyacyl-CoA dehydrogenase: NLK58_14475.
- 3-Oxopimeloyl-CoA <=> Glutaryl-CoA. 3-Oxopimeloyl-CoA + CoA <=> Glutaryl-CoA + Acetyl-CoA (R05586, EC 2.3.1.16). Catalysed by acetyl-CoA acyltransferase: fadA.
- Biotin <=> Biotinyl-5'-AMP. ATP + Biotin <=> Diphosphate + Biotinyl-5'-AMP (R01074, EC 6.3.4.15). Catalysed by BirA family transcriptional regulator, biotin operon repressor / biotin---[acetyl-CoA-carboxylase] ligase: NLK58_16110.
- Biotinyl-5'-AMP <=> Holo-[carboxylase]. Biotinyl-5'-AMP + Apo-[carboxylase] <=> AMP + Holo-[carboxylase] (R05145, EC 6.3.4.15). Catalysed by BirA family transcriptional regulator, biotin operon repressor / biotin---[acetyl-CoA-carboxylase] ligase: NLK58_16110.
- Urea <=> Urea-1-carboxylate. ATP + Urea + HCO3- <=> ADP + Orthophosphate + Urea-1-carboxylate (R00774, EC 6.3.4.6). Catalysed by urea/guanidine carboxylase: uca (NLK58_10460).
- Urea-1-carboxylate <=> CO2. Urea-1-carboxylate + H2O <=> 2 CO2 + 2 Ammonia (R00005, EC 3.5.1.54). Catalysed by allophanate hydrolase: atzF (NLK58_08570).
- Urea <=> HCO3-. Urea + 2 H2O <=> HCO3- + 2 Ammonia (R13420, EC 3.5.1.5). Catalysed by urease subunit alpha: ureC (NLK58_08525); urease subunit beta: NLK58_08530; urease subunit gamma: ureA (NLK58_08535).
- HCO3- <=> CO2. HCO3- + H+ <=> CO2 + H2O (R10092, EC 4.2.1.1). Catalysed by carbonic anhydrase: can (NLK58_05110).
- Maltose <=> D-Glucose. Amylose + n D-Glucose <=> n Maltose (R05196, EC 2.4.1.25). Catalysed by 4-alpha-glucanotransferase: malQ.
- S-Adenosyl-L-homocysteine <=> S-Inosyl-L-homocysteine. S-Adenosyl-L-homocysteine + H2O <=> S-Inosyl-L-homocysteine + Ammonia (R00193, EC 3.5.4.28). Catalysed by 5-methylthioadenosine/S-adenosylhomocysteine deaminase: NLK58_20375.
- 7,8-Dihydrobiopterin <=> Biopterin. 7,8-Dihydrobiopterin + NADP+ <=> Biopterin + NADPH + H+ (R12644, EC 1.5.1.33). Catalysed by pteridine reductase: NLK58_09825.
- Tetrahydrobiopterin <=> Biopterin. Tetrahydrobiopterin + 2 NADP+ <=> Biopterin + 2 NADPH + 2 H+ (R01812, EC 1.5.1.33). Catalysed by pteridine reductase: NLK58_09825.
- 4a-Hydroxytetrahydrobiopterin <=> Dihydrobiopterin. 4a-Hydroxytetrahydrobiopterin <=> Dihydrobiopterin + H2O (R04734, EC 4.2.1.96). Catalysed by 4a-hydroxytetrahydrobiopterin dehydratase: NLK58_00460.
- Tetrahydrobiopterin <=> 7,8-Dihydrobiopterin. Tetrahydrobiopterin + NADP+ <=> 7,8-Dihydrobiopterin + NADPH + H+ (R11765, EC 1.5.1.3, 1.5.1.33). Catalysed by dihydrofolate reductase: NLK58_17825; pteridine reductase: NLK58_09825.
- O-Acetyl-L-serine <=> S-Sulfo-L-cysteine. O-Acetyl-L-serine + Thiosulfate <=> S-Sulfo-L-cysteine + Acetate (R03132, EC 2.5.1.144). Catalysed by S-sulfo-L-cysteine synthase (O-acetyl-L-serine-dependent): cysM (NLK58_18510).
- N-Acylsphingosine <=> Glucosylceramide. Glucosylceramide + H2O <=> D-Glucose + N-Acylsphingosine (R01498, EC 3.2.1.45). Catalysed by glucosylceramidase: NLK58_03510.
- Reduced FMN <=> Prenylated FMNH2. Dimethylallyl phosphate + Reduced FMN <=> Prenylated FMNH2 + Orthophosphate (R11225, EC 2.5.1.129). Catalysed by flavin prenyltransferase: NLK58_17960.
- S-(Hydroxymethyl)glutathione <=> S-Formylglutathione. S-(Hydroxymethyl)glutathione + NAD+ <=> S-Formylglutathione + NADH + H+ (R06983, EC 1.1.1.284). Catalysed by S-(hydroxymethyl)glutathione dehydrogenase / alcohol dehydrogenase: NLK58_14865.
- S-Formylglutathione <=> Formate. S-Formylglutathione + H2O <=> Formate + Glutathione (R00527, EC 3.1.2.12). Catalysed by S-formylglutathione hydrolase: fghA (NLK58_14385).
- (GalNAc)2 (GlcA)1 (S)2 <=> DWA-2. G12336 + H2O <=> DWA-2 + N-Acetylgalactosamine 4-sulfate (R07825, EC 3.2.1.35). Catalysed by hyaluronoglucosaminidase: NLK58_10845.
- Molybdoenzyme molybdenum cofactor <=> Guanylyl molybdenum cofactor. Molybdoenzyme molybdenum cofactor + GTP <=> Guanylyl molybdenum cofactor + Diphosphate (R11581, EC 2.7.7.77). Catalysed by molybdenum cofactor guanylyltransferase: mobA (NLK58_15105).
- 5-Oxoproline <=> L-Glutamate. ATP + 5-Oxoproline + 2 H2O <=> ADP + Orthophosphate + L-Glutamate (R00251, EC 3.5.2.9). Catalysed by 5-oxoprolinase (ATP-hydrolysing) subunit A: NLK58_07610.
- Propanoate <=> Propanoyl-CoA. ATP + Propanoate + CoA <=> AMP + Diphosphate + Propanoyl-CoA (R00925, EC 6.2.1.1, 6.2.1.17). Catalysed by acetyl-CoA synthetase: acs, NLK58_19100; propionyl-CoA synthetase: NLK58_04025.
- Propanoate <=> Propanoyl phosphate. ATP + Propanoate <=> ADP + Propanoyl phosphate (R01353, EC 2.7.2.1). Catalysed by acetate kinase: NLK58_01405.
- D-Tagatose 6-phosphate <=> D-Tagatose 1,6-bisphosphate. D-Tagatose 6-phosphate + ATP <=> D-Tagatose 1,6-bisphosphate + ADP (R03236, EC 2.7.1.11). Catalysed by ATP-dependent phosphofructokinase / diphosphate-dependent phosphofructokinase: NLK58_17950.
- myo-Inositol 4-phosphate <=> myo-Inositol. myo-Inositol 4-phosphate + H2O <=> myo-Inositol + Orthophosphate (R01186, EC 3.1.3.25). Catalysed by myo-inositol-1(or 4)-monophosphatase: NLK58_01330, NLK58_10975.
- N-Carbamoylputrescine <=> Putrescine. N-Carbamoylputrescine + H2O <=> Putrescine + CO2 + Ammonia (R01152, EC 3.5.1.53). Catalysed by N-carbamoylputrescine amidase: NLK58_04125.
- 4-Aminobutyraldehyde <=> 4-Aminobutanoate. 4-Aminobutyraldehyde + NADP+ + H2O <=> 4-Aminobutanoate + NADPH + H+ (R01986, EC 1.2.1.3). Catalysed by aldehyde dehydrogenase (NAD+): NLK58_14480.
- 4-Aminobutyraldehyde <=> 4-Aminobutanoate. 4-Aminobutyraldehyde + NAD+ + H2O <=> 4-Aminobutanoate + NADH + H+ (R02549, EC 1.2.1.3). Catalysed by aldehyde dehydrogenase (NAD+): NLK58_14480.
- 3,4-Dihydroxymandelaldehyde <=> 3,4-Dihydroxyphenylethyleneglycol. 3,4-Dihydroxyphenylethyleneglycol + NAD+ <=> 3,4-Dihydroxymandelaldehyde + NADH + H+ (R04880, EC 1.1.1.1). Catalysed by alcohol dehydrogenase: NLK58_00930; S-(hydroxymethyl)glutathione dehydrogenase / alcohol dehydrogenase: NLK58_14865.
- L-Glutamate 5-semialdehyde <=> L-Glutamate. L-Glutamate 5-semialdehyde + NAD+ + H2O <=> L-Glutamate + NADH + H+ (R00245, EC 1.2.1.88). Catalysed by RHH-type transcriptional regulator, proline utilization regulon repressor / proline dehydrogenase / delta 1-pyrroline-5-carboxylate dehydrogenase: putA.
- 3'-Phosphoadenylyl sulfate <=> Adenylyl sulfate. 3'-Phosphoadenylyl sulfate + H2O <=> Adenylyl sulfate + Orthophosphate (R00508, EC 3.1.3.7). Catalysed by 3'(2'), 5'-bisphosphate nucleotidase: cysQ (NLK58_06285), NLK58_06365.
- sn-Glycerol 3-phosphate <=> Glycerone phosphate. sn-Glycerol 3-phosphate + NAD+ <=> Glycerone phosphate + NADH + H+ (R00842, EC 1.1.1.94). Catalysed by glycerol-3-phosphate dehydrogenase (NAD(P)+): NLK58_02810.
- sn-Glycerol 3-phosphate <=> Glycerone phosphate. sn-Glycerol 3-phosphate + NADP+ <=> Glycerone phosphate + NADPH + H+ (R00844, EC 1.1.1.94). Catalysed by glycerol-3-phosphate dehydrogenase (NAD(P)+): NLK58_02810.
- sn-Glycerol 3-phosphate <=> Glycerol. ATP + Glycerol <=> ADP + sn-Glycerol 3-phosphate (R00847, EC 2.7.1.30). Catalysed by glycerol kinase: glpK (NLK58_04565), glpK (NLK58_18305).
- sn-Glycerol 3-phosphate <=> Glycerone phosphate. sn-Glycerol 3-phosphate + FAD <=> Glycerone phosphate + FADH2 (R00848, EC 1.1.5.3). Catalysed by glycerol-3-phosphate dehydrogenase: NLK58_01975, glpD (NLK58_04575).
- sn-Glycerol 3-phosphate <=> 1-Acyl-sn-glycerol 3-phosphate. Acyl phosphate + sn-Glycerol 3-phosphate <=> 1-Acyl-sn-glycerol 3-phosphate + Orthophosphate (R12241, EC 2.3.1.275). Catalysed by acyl phosphate:glycerol-3-phosphate acyltransferase: plsY (NLK58_15915).
- Acylglycerone phosphate <=> O-Alkylglycerone phosphate. Acylglycerone phosphate + Long-chain alcohol <=> O-Alkylglycerone phosphate + Long-chain acid anion (R04311, EC 2.5.1.26). Catalysed by alkyldihydroxyacetonephosphate synthase: NLK58_01980.

This pathway is Metabolic pathways - Marinobacter metalliresistant.
KEGG pathway mmee01100
